Pathway: Carbon fixation in photosynthetic organisms - Buchnera aphidicola 5A (Acyrthosiphon pisum)
KEGG pathway bap00710
Organism: Buchnera aphidicola 5A (Acyrthosiphon pisum) (Prokaryotes > Bacteria > Enterobacteria > Buchnera)
Projected from a reference pathway through KEGG orthologs, so not all of it need apply to this organism.
Class: Metabolism > Energy metabolism

Reductive pentose phosphate cycle (Calvin cycle) (module M00165, partly present):
(1) CO2 + D-Ribulose 1,5-bisphosphate => 3-Phospho-D-glycerate. Reaction R00024. No gene is listed for this step.
(2) 3-Phospho-D-glycerate => 3-Phospho-D-glyceroyl phosphate. ATP + 3-Phospho-D-glycerate <=> ADP + 3-Phospho-D-glyceroyl phosphate (R01512, EC 2.7.2.3). Catalysed by phosphoglycerate kinase: pgk (BUAP5A_443).
(3) 3-Phospho-D-glyceroyl phosphate => D-Glyceraldehyde 3-phosphate. D-Glyceraldehyde 3-phosphate + Orthophosphate + NAD+ <=> 3-Phospho-D-glyceroyl phosphate + NADH + H+ (R01061, EC 1.2.1.12). Catalysed by glyceraldehyde 3-phosphate dehydrogenase (phosphorylating): gapA (BUAP5A_292).
(4) D-Glyceraldehyde 3-phosphate <=> Glycerone phosphate (R01015, EC 5.3.1.1). Catalysed by triosephosphate isomerase (TIM): tpiA (BUAP5A_301).
(5) D-Glyceraldehyde 3-phosphate + Glycerone phosphate => D-Fructose 1,6-bisphosphate. D-Fructose 1,6-bisphosphate <=> Glycerone phosphate + D-Glyceraldehyde 3-phosphate (R01068, EC 4.1.2.13). Catalysed by fructose-bisphosphate aldolase, class II: fba (BUAP5A_444).
(6) D-Fructose 1,6-bisphosphate => D-Fructose 6-phosphate. Reaction R00762. No gene is listed for this step.
(7) D-Fructose 6-phosphate + D-Glyceraldehyde 3-phosphate <=> D-Erythrose 4-phosphate + D-Xylulose 5-phosphate (R01067, EC 2.2.1.1). Catalysed by transketolase: tktB (BUAP5A_092).
(8) D-Erythrose 4-phosphate + Glycerone phosphate => Sedoheptulose 1,7-bisphosphate. Sedoheptulose 1,7-bisphosphate <=> Glycerone phosphate + D-Erythrose 4-phosphate (R01829, EC 4.1.2.13). Catalysed by fructose-bisphosphate aldolase, class II: fba.
(9) From the product of step 7: D-Erythrose 4-phosphate + D-Fructose 6-phosphate => Sedoheptulose 7-phosphate + D-Glyceraldehyde 3-phosphate. Sedoheptulose 7-phosphate + D-Glyceraldehyde 3-phosphate <=> D-Erythrose 4-phosphate + D-Fructose 6-phosphate (R08575, EC 2.2.1.2). Catalysed by transaldolase: talA (BUAP5A_091).
(10) From the product of step 8: Sedoheptulose 1,7-bisphosphate => Sedoheptulose 7-phosphate. Reaction R01845. No gene is listed for this step.
(11) Sedoheptulose 7-phosphate + D-Glyceraldehyde 3-phosphate <=> D-Ribose 5-phosphate + D-Xylulose 5-phosphate (R01641, EC 2.2.1.1). Catalysed by transketolase: tktB.
(12) D-Ribose 5-phosphate <=> D-Ribulose 5-phosphate (R01056, EC 5.3.1.6). Catalysed by ribose 5-phosphate isomerase A: rpiA (BUAP5A_404).
(13) From the product of step 11: D-Xylulose 5-phosphate => D-Ribulose 5-phosphate. D-Ribulose 5-phosphate <=> D-Xylulose 5-phosphate (R01529, EC 5.1.3.1). Catalysed by ribulose-phosphate 3-epimerase: rpe (BUAP5A_530).
(14) D-Ribulose 5-phosphate => D-Ribulose 1,5-bisphosphate. Reaction R01523. No gene is listed for this step.
